oleate biosynthesis III (cyanobacteria) in an organism or community that the file does not name
Subsystem of bsubtilis (hollowjellyfish0405/GEM-Analysis-gapseq-AlphaGEM-Zebrafish), a genome-scale metabolic model of an organism or community that the file does not name. It holds 17 reactions.

1. Acyl-CoA:2-acyl-sn-glycerol-3-phosphate O-acyltransferase, EC 2.3.1.51
   Acyl-CoA + 2-Acyl-sn-glycerol 3-phosphate → H+ + CoA + 1,2-diacyl-sn-glycerol 3-phosphate  (cytosol)

2. 1-tetradecanoyl-sn-glycerol 3-phosphate O-acyltransferase (n-C12:0), EC 2.3.1.51
   H+ + Dodecanoyl-ACP + 1-dodecanoyl-sn-glycerol 3-phosphate → ACP + 1,2-didodecanoyl-sn-glycerol 3-phosphate  (cytosol)

3. 1-tetradecanoyl-sn-glycerol 3-phosphate O-acyltransferase (n-C14:0), EC 2.3.1.51
   H+ + Myristoyl-ACP + 1-tetradecanoyl-sn-glycerol 3-phosphate ⇌ ACP + 1,2-ditetradecanoyl-sn-glycerol 3-phosphate  (cytosol)

4. 1-tetradec-7-enoyl-sn-glycerol 3-phosphate O-acyltransferase (n-C14:1), EC 2.3.1.51
   Tetradecenoyl-ACP + 1-tetradec-7-enoyl-sn-glycerol 3-phosphate → ACP + 1,2-ditetradec-7-enoyl-sn-glycerol 3-phosphate  (cytosol)

5. 1-hexadecanoyl-sn-glycerol 3-phosphate O-acyltransferase (n-C16:0), EC 2.3.1.51
   Palmitoyl-ACP + 1-hexadecanoyl-sn-glycerol 3-phosphate → ACP + 1,2-dihexadecanoyl-sn-glycerol 3-phosphate  (cytosol)

6. 1-hexadec-7-enoyl-sn-glycerol 3-phosphate O-acyltransferase (n-C16:1), EC 2.3.1.51
   Hexadecenoyl-ACP + 1-hexadec-9-enoyl-sn-glycerol 3-phosphate → ACP + 1,2-dihexadec-9-enoyl-sn-glycerol 3-phosphate  (cytosol)

7. 1-octadecanoyl-sn-glycerol 3-phosphate O-acyltransferase (n-C18:0), EC 2.3.1.51
   H+ + Octadecanoyl-ACP + 1-octadecanoyl-sn-glycerol 3-phosphate → ACP + 1,2-dioctadecanoyl-sn-glycerol 3-phosphate  (cytosol)

8. 1-octadec-7-enoyl-sn-glycerol 3-phosphate O-acyltransferase (n-C18:1), EC 2.3.1.51
   Octadecenoyl-ACP + 1-octadec-11-enoyl-sn-glycerol 3-phosphate → ACP + 1,2-dioctadec-11-enoyl-sn-glycerol 3-phosphate  (cytosol)

9. palmitoyl-1-acylglycerol-3-phosphate O-acyltransferase, EC 2.3.1.51
   Palmitoyl-CoA + 1-hexadecanoyl-sn-glycerol 3-phosphate → CoA + 1,2-dihexadecanoyl-sn-glycerol 3-phosphate  (cytosol)

10. myristoyl-1-acylglycerol-3-phosphate O-acyltransferase, EC 2.3.1.51
   H+ + Myristoyl-CoA + 1-tetradecanoyl-sn-glycerol 3-phosphate → CoA + 1,2-ditetradecanoyl-sn-glycerol 3-phosphate  (cytosol)

11. stearoyl-1-acylglycerol-3-phosphate O-acyltransferase, EC 2.3.1.51
   H+ + strcoa + 1-octadecanoyl-sn-glycerol 3-phosphate → CoA + 1,2-dioctadecanoyl-sn-glycerol 3-phosphate  (cytosol)

12. isoheptadecanoyl-1-acylglycerol-3-phosphate O-acyltransferase, EC 2.3.1.51
   fa11coa + 1-isoheptadecanoyl-sn-glycerol 3-phosphate → H+ + CoA + 1,2-diisoheptadecanoyl-sn-glycerol 3-phosphate  (cytosol)

13. anteisoheptadecanoyl-1-acylglycerol-3-phosphate O-acyltransferase, EC 2.3.1.51
   fa12coa + 1-anteisoheptadecanoyl-sn-glycerol 3-phosphate → H+ + CoA + 1,2-dianteisoheptadecanoyl-sn-glycerol 3-phosphate  (cytosol)

14. isotetradecanoyl-1-acylglycerol-3-phosphate O-acyltransferase, EC 2.3.1.51
   fa1coa + 1-isotetradecanoyl-sn-glycerol 3-phosphate → H+ + CoA + 1,2-diisotetradecanoyl-sn-glycerol 3-phosphate  (cytosol)

15. isopentadecanoyl-1-acylglycerol-3-phosphate O-acyltransferase, EC 2.3.1.51
   fa3coa + 1-isopentadecanoyl-sn-glycerol 3-phosphate → H+ + CoA + 1,2-diisopentadecanoyl-sn-glycerol 3-phosphate  (cytosol)

16. anteisopentadecanoyl-1-acylglycerol-3-phosphate O-acyltransferase, EC 2.3.1.51
   fa4coa + 1-anteisopentadecanoyl-sn-glycerol 3-phosphate → H+ + CoA + 1,2-dianteisopentadecanoyl-sn-glycerol 3-phosphate  (cytosol)

17. isohexadecanoyl-1-acylglycerol-3-phosphate O-acyltransferase, EC 2.3.1.51
   fa6coa + 1-isohexadecanoyl-sn-glycerol 3-phosphate → H+ + CoA + 1,2-diisohexadecanoyl-sn-glycerol 3-phosphate  (cytosol)